One subsystem of KBase model GCF_000473245.1, a genome-scale metabolic model of Bacillus infantis NRRL B-14911: 4 reactions and 5 genes.
The model file names no subsystems; reactions are grouped by the subsystem or pathway that their identifiers have in BiGG, VMH, KEGG or MetaCyc, so a group may be only a fragment of its pathway.

1. D-arabino-hex-3-ulose-6-phosphate isomerase, EC 5.3.1.27
   D-arabino-6-Phospho-hex-3-ulose <=> D-fructose-6-phosphate  (cytosol)
   Genes: N288_RS19860 and N288_RS20850
   KEGG R05339

2. ATP:D-fructose-6-phosphate 1-phosphotransferase, EC 2.7.1.11
   ATP + D-fructose-6-phosphate <=> ADP + H+ + D-fructose-1,6-bisphosphate  (cytosol)
   Genes: N288_RS18220
   KEGG R00756

3. D-Fructose-1,6-bisphosphate 1-phosphohydrolase, EC 3.1.3.11
   H2O + D-fructose-1,6-bisphosphate => Phosphate + D-fructose-6-phosphate  (cytosol)
   Genes: N288_RS22185
   KEGG R00762

4. D-fructose-1,6-bisphosphate D-glyceraldehyde-3-phosphate-lyase (glycerone-phosphate-forming), EC 4.1.2.13
   D-fructose-1,6-bisphosphate <=> Glycerone-phosphate + Glyceraldehyde3-phosphate  (cytosol)
   Genes: N288_RS22200
   KEGG R01068

Genes: N288_RS18220, N288_RS22185, N288_RS22200, N288_RS19860, N288_RS20850

Subsystem: Methane metabolism